SRR9274610.asm1 (Gibbons-Lab/2021_microbiome_course_data): Sterol Biosynthesis
Organism: an organism or community that the file does not name
4 reactions and 1 gene.
The model file names no subsystems; reactions are grouped by the subsystem or pathway that their identifiers have in BiGG, VMH, KEGG or MetaCyc, so a group may be only a fragment of its pathway.

reaction | equation | compartment | EC | gene rule | PMID
Hydroxymethylglutaryl CoA reductase | Coenzyme A + R Mevalonate + 2 Nicotinamide adenine dinucleotide phosphate <-> 2 H+ + Hydroxymethylglutaryl CoA + 2 Nicotinamide adenine dinucleotide phosphate - reduced | cytosol | 1.1.1.34 | - | -
Mevalonate kinase  atp | ATP + R Mevalonate -> R 5 Phosphomevalonate + ADP + H+ | cytosol | 2.7.1.36 | k141_137_9 | -
Phosphomevalonate kinase | R 5 Phosphomevalonate + ATP -> R 5 Diphosphomevalonate + ADP | cytosol | 2.7.4.2 | - | -
Diphosphomevalonate decarboxylase | R 5 Diphosphomevalonate + ATP -> ADP + CO2 + Isopentenyl diphosphate + Phosphate | cytosol | 4.1.1.33 | - | -